iPfu, Genome-scale metabolic model of Pyrococcus furiosus Strain DSM 3638 (zhanglab/GEM-iPfu): "Biosynthesis of compatible solute"
Organism: an organism or community that the file does not name
9 reactions and 8 genes.

1. 2-Phosphoglycerate kinase (2PGK), EC 2.7.2.-
   ATP + 2-Phospho-D-glycerate (2PG) → ADP + 2,3-Bisphospho-D-glycerate  (cytosol)
   Genes: PF0078
   Evidence: PMID 8159166

2. Cyclic 2,3-diphosphoglycerate synthetase (cDPGS)
   ATP + 2,3-Bisphospho-D-glycerate ⇌ ADP + Phosphate + Cyclic 2,3-bisphospho-D-glycerate (cDPG)  (cytosol)
   Genes: PF0079
   Evidence: PMID 8320225

3. Mannosyl-3-phosphoglycerate synthase (MPGS), EC 2.4.1.217
   GDP-D-mannose + 3-Phospho-D-glycerate (3PG) ⇌ GDP + 2-(alpha-D-Mannosyl)-3-phosphoglycerate  (cytosol)
   Genes: PF0591
   Evidence: PMID 11562374

4. Mannosyl-3-phosphoglycerate phosphatase (MPGP), EC 3.1.3.70
   H2O + 2-(alpha-D-Mannosyl)-3-phosphoglycerate ⇌ Phosphate + Proton (H+) + Mannosylglycerate (MG)  (cytosol)
   Genes: PF0590
   Evidence: PMID 11562374

5. diphthine:ammonia ligase (AMP-forming), EC 6.3.1.14
   ATP + Ammonia + Proton (H+) + Peptide diphthine ⇌ Diphosphate + AMP + Peptide diphthamide  (cytosol)
   Genes: PF0828

6. Inositol-1-phosphate synthase (IPS), EC 5.5.1.4
   D-Glucose 6-phosphate (G6P) ⇌ 1D-myo-Inositol 3-phosphate (L-myo-Inositol 1-phosphate)  (cytosol)
   Genes: PF1616
   Evidence: PMID 26005095

7. CTP inositol-1-phosphate cytidylyltransferase (IPCT), EC 2.7.7.74
   CTP + 1D-myo-Inositol 3-phosphate (L-myo-Inositol 1-phosphate) ⇌ Diphosphate + CDP-1L-myo-inositol  (cytosol)
   Genes: PF1058
   Evidence: PMID 17526717

8. CDP-inositol:inositol-1-phosphate transferase (PIPS), EC 2.7.8.34
   1D-myo-Inositol 3-phosphate (L-myo-Inositol 1-phosphate) + CDP-1L-myo-inositol ⇌ CMP + Bis(1L-myo-inositol)-3,1'-phosphate 1-phosphate  (cytosol)
   Genes: PF1058
   Evidence: PMID 17526717

9. Inositol-1-monophosphatase (IMP)
   H2O + Bis(1L-myo-inositol)-3,1'-phosphate 1-phosphate → Phosphate + Proton (H+) + L,L-di-myo-inositol 1,3'-phosphate (DIP)  (cytosol)
   Genes: PF2014
   Evidence: PMID 26005095, 22026421